Valine, leucine and isoleucine degradation in Enterococcus faecalis V583
Subsystem of 226185.9 (emmamglass/PATHGENN), a genome-scale metabolic model of Enterococcus faecalis V583. It holds 13 reactions and 10 genes.
The model file names no subsystems; reactions are grouped by the subsystem or pathway that their identifiers have in BiGG, VMH, KEGG or MetaCyc, so a group may be only a fragment of its pathway.
Identifiers like dex:HWD60_13890 are KEGG genes, often of other species, which seem to stand in for this genome's matching genes.

- Methacrylyl-CoA + H2O ⇌ (S)-3-Hydroxyisobutyryl-CoA in the cytosol. (S)-3-Hydroxyisobutyryl-CoA hydro-lyase (EC 4.2.1.17), encoded by dex:HWD60_13890.
- Dimethylacryloyl-CoA + H2O ⇌ 3-Hydroxyisovaleryl-CoA in the cytosol. Enoyl-Coa Hydratase, 3-Hydroxyisovaleryl-Coa Forming (EC 4.2.1.17), encoded by dex:HWD60_13890.
- 2-methyl-3-hydroxy-butyryl-CoA ⇌ Tiglyl-CoA + H2O in the cytosol. Unsaturated Acyl-Coa Hydratase (EC 4.2.1.17), encoded by dex:HWD60_13890.
- (2R)-3-hydroxy-2-methylpropanoate + NAD ⇌ (2S)-2-methyl-3-oxopropanoate + NADH + H+ in the cytosol. 3-Hydroxy-2-methylpropanoate:NAD+ oxidoreductase (EC 1.1.1.31, 1.1.1.35), encoded by efa:EF2889 or agg:C1N71_08175.
- L-Valine + 2-Oxoglutarate ⇌ L-Glutamate + 3-Methyl-2-oxobutanoate in the cytosol. Valine Transaminase (EC 2.6.1.42, 2.6.1.6), encoded by efa:EF1793.
- L-Isoleucine + 2-Oxoglutarate ⇌ 3MOP + L-Glutamate in the cytosol. Isoleucine Transaminase (EC 2.6.1.42), encoded by efa:EF1793.
- L-Leucine + 2-Oxoglutarate ⇌ 4MOP + L-Glutamate in the cytosol. BRANCHED-CHAINAMINOTRANSFERLEU-RXN (EC 2.6.1.42, 2.6.1.6, 2.6.1.67), encoded by efa:EF1793.
- TPP + H+ + 4MOP ⇌ 3-Methyl-1-hydroxybutyl-TPP + CO2 in the cytosol. 3-methyl-2-oxobutanoate dehydrogenase, 4-Methyl-2-oxopentanoate transforming (EC 1.2.4.4), encoded by vbs:EGM51_15505 or efa:EF1660 or efa:EF1659.
- TPP + H+ + 3MOP ⇌ 2-Methyl-1-hydroxybutyl-TPP + CO2 in the cytosol. 3-methyl-2-oxobutanoate dehydrogenase, 3-Methyl-2-oxopentanoate transforming (EC 1.2.4.4), encoded by vbs:EGM51_15505 or efa:EF1660 or efa:EF1659.
- TPP + H+ + 3-Methyl-2-oxobutanoate ⇌ CO2 + 2-Methyl-1-hydroxypropyl-TPP in the cytosol. 3-methyl-2-oxobutanoate dehydrogenase (EC 1.2.4.4), encoded by vbs:EGM51_15505 or efa:EF1660 or efa:EF1659.
- 2-Methyl-1-hydroxypropyl-TPP + Lipoamide ⇌ TPP + S-(2-Methylpropionyl)-dihydrolipoamide in the cytosol. 3-methyl-2-oxobutanoate dehydrogenase, 2-Methyl-1-hydroxypropyl-ThPP transforming (EC 1.2.4.4), encoded by vbs:EGM51_15505 or efa:EF1660 or efa:EF1659.
- CoA + S-(2-Methylpropionyl)-dihydrolipoamide ⇌ Isobutyryl-CoA + Dihydrolipoamide in the cytosol. Dihydrolipoyllysine-Residue (2-Methylpropanoyl)Transferase, Isobutyryl-Coa Forming (EC 2.3.1.168), encoded by efa:EF1658.
- 3-Oxo-2-methylpropanoate + H2O + NAD ⇌ Methylmalonate + NADH + 2 H+ in the cytosol. (S)-Methylmalonate semialdehyde:NAD+ oxidoreductase (EC 1.2.1.3), encoded by efi:OG1RF_10198 or sld:T261_0279.

Genes: dex:HWD60_13890, efa:EF2889, agg:C1N71_08175, efa:EF1793, vbs:EGM51_15505, efa:EF1660, efa:EF1659, efi:OG1RF_10198, sld:T261_0279, efa:EF1658